One subsystem of AGORA2 Acinetobacter baumannii AB 515 8, a genome-scale metabolic model of Acinetobacter baumannii AB 515 8, version 2.01: 9 reactions and 14 genes.

1. 5 carboxymethyl 2 hydroxymuconate delta isomerase, EC 5.3.3.10
   5-Carboxymethyl-2-hydroxymuconate <=> 5-Carboxy-2-oxohept-3-enedioate  (cytosol)
   Genes: B761_RS0108445
   MetaNetX MNXR81415

2. Arogenate dehydrogenase (NAD+), EC 1.3.1.43
   L-Arogenate + NAD+ <=> CO2 + NADH + L-tyrosine  (cytosol)
   Genes: 1221265.3.2396_23_6.peg
   MetaNetX MNXR7251

3. Tyrosine Transaminase, EC 2.6.1.1, 2.6.1.5, 2.6.1.57, 2.6.1.9
   2-Oxoglutarate + L-tyrosine <=> 3-(4-hydroxyphenyl)pyruvate + L-glutamate  (cytosol)
   Genes: 1221265.3.1160_16.peg or 1221265.3.1865_21.peg or 1221265.3.1880_21.peg or 1221265.3.2376_21.peg or 1221265.3.2554_21.peg or 1221265.3.312_20.peg or 1221265.3.3297_21.peg or 1221265.3.3811_21.peg or 1221265.3.669_21.peg
   KEGG R00734; MetaNetX MNXR105000

4. 4-Hydroxyphenylpyruvate:Oxygen Oxidoreductase, EC 1.13.11.27
   3-(4-hydroxyphenyl)pyruvate + O2 => CO2 + homogentisate  (cytosol)
   Genes: B761_RS0103305
   Rhea 16192; KEGG R02521; MetaNetX MNXR94843

5. indolepyruvate ferredoxin oxidoreductase (hydroxyphenylpyvurate), EC 1.2.7.8
   3-(4-hydroxyphenyl)pyruvate + CoA + Oxidized ferredoxin + H+ <=> CO2 + Reduced ferredoxin + 4-Hydroxyphenylacetyl-CoA  (cytosol)

6. phenylacetate-CoA ligase (hydroxyphenylacetate), EC 6.2.1.-
   4-hydroxyphenylacetate + ATP + CoA <=> AMP + 4-Hydroxyphenylacetyl-CoA + Diphosphate  (cytosol)

7. prephenate dehydrogenase, EC 1.3.1.12
   NAD+ + Prephenate => 3-(4-hydroxyphenyl)pyruvate + CO2 + NADH  (cytosol)
   Genes: 1221265.3.2396_23_6.peg
   MetaNetX MNXR4402

8. PrephenateNADP+ oxidoreductase(decarboxylating), EC 1.3.1.13
   NADP+ + Prephenate => 3-(4-hydroxyphenyl)pyruvate + CO2 + NADPH  (cytosol)
   Genes: B761_RS0112735
   MetaNetX MNXR4403

9. Tyramine:Oxygen Oxidoreductase (Deaminating) (Flavin-Containing) (Cytosol), EC 1.4.3.21, 1.4.3.4, 1.4.9.2, 1.4.99.4
   H2O + O2 + Tyramine => (4-hydroxyphenyl)acetaldehyde + Hydrogen peroxide + Ammonium  (cytosol)
   Genes: B761_RS0110555
   KEGG R02382; MetaNetX MNXR104996

Subsystem: Tyrosine metabolism